A KEGG organism pathway
Organism: Rhodococcus sp. 2G (Prokaryotes > Bacteria > Actinomycetota > Rhodococcus)
The steps and any description are KEGG's general ones. This genome's genes are matched to them by orthology.
Only part of this genome's gene assignments is listed here.

[Reactions]
* Acetyl-CoA => Malonyl-CoA. ATP + Acetyl-CoA + HCO3- <=> ADP + Orthophosphate + Malonyl-CoA (R00742, EC 6.4.1.2). Catalysed by acetyl-CoA carboxylase biotin carboxyl carrier protein: BO226_12555.
* (R)-Methylmalonyl-CoA <=> Succinyl-CoA (R00833, EC 5.4.99.2). Catalysed by methylmalonyl-CoA mutase: BO226_07340, BO226_07345.
* Succinate <=> Fumarate. Quinone + Succinate <=> Hydroquinone + Fumarate (R02164, EC 1.3.5.1). Catalysed by succinate dehydrogenase iron-sulfur subunit: BO226_13085.
* Fumarate <=> (S)-Malate. (S)-Malate <=> Fumarate + H2O (R01082, EC 4.2.1.2). Catalysed by fumarate hydratase, class II: aspA (BO226_02050).
* Acetoacetyl-CoA => Acetyl-CoA. 2 Acetyl-CoA <=> CoA + Acetoacetyl-CoA (R00238, EC 2.3.1.9). Catalysed by acetyl-CoA C-acetyltransferase: BO226_03985, BO226_04485, BO226_18570, BO226_23625.
* Phosphoenolpyruvate => Oxaloacetate. Orthophosphate + Oxaloacetate <=> H2O + Phosphoenolpyruvate + CO2 (R00345, EC 4.1.1.31). Catalysed by phosphoenolpyruvate carboxylase: BO226_07070.
* 2-Oxoglutarate => Isocitrate. Isocitrate + NADP+ <=> 2-Oxoglutarate + CO2 + NADPH + H+ (R00267, EC 1.1.1.42). Catalysed by isocitrate dehydrogenase: BO226_07870, BO226_13120.

This pathway is Carbon fixation pathways in prokaryotes - Rhodococcus sp. 2G.
KEGG pathway rhzg00720
Class: Metabolism > Energy metabolism
